Pathway: Cutin, suberine and wax biosynthesis - Amycolatopsis sp. EV170708-02-1
KEGG pathway amye00073
Organism: Amycolatopsis sp. EV170708-02-1 (Prokaryotes > Bacteria > Actinomycetota > Amycolatopsis)
The steps and any description are KEGG's general ones. This genome's genes are matched to them by orthology.
Class: Metabolism > Lipid metabolism

## Reactions
Long-chain acyl-CoA + Primary alcohol => Wax ester. Long-chain acyl-CoA + Long-chain alcohol <=> CoA + Wax ester (R13459, EC 2.3.1.75). Catalysed by wax synthase / diacylglycerol O-acyltransferase: MJQ72_04445, MJQ72_15650, MJQ72_16180, MJQ72_18965, MJQ72_27350.
Long-chain acyl-CoA => Long-chain alcohol. Long-chain acyl-CoA + 2 NADPH + 2 H+ <=> Long-chain alcohol + 2 NADP+ + CoA (R10104, EC 1.2.1.84). Catalysed by alcohol-forming fatty acyl-CoA reductase: MJQ72_14930, MJQ72_29590.
